Plasmodium cynomolgi strain B_GCF_000321355.1.seed (wupeng1998/PEAR): Histidine metabolism
Organism: Plasmodium cynomolgi strain B
9 reactions.
The model file names no subsystems; reactions are grouped by the subsystem or pathway that their identifiers have in BiGG, VMH, KEGG or MetaCyc, so a group may be only a fragment of its pathway.

1. 1-(5-phospho-D-ribosyl)-ATP:diphosphate phospho-alpha-D-ribosyl-transferase, EC 2.4.2.17
   ATP + PRPP -> Phosphoribosyl-ATP + PPi + H+  (cytosol)

2. Phosphoribosyl-ATP pyrophosphohydrolase, EC 3.6.1.31
   H2O + Phosphoribosyl-ATP -> PPi + 2 H+ + Phosphoribosyl-AMP  (cytosol)

3. 1-(5-phospho-D-ribosyl)-AMP 1,6-hydrolase, EC 3.5.4.19
   Phosphoribosyl-AMP + H2O -> phosphoribosylformiminoaicar-phosphate  (cytosol)

4. N-(5'-Phospho-D-ribosylformimino)-5-amino-1- (5''-phospho-D-ribosyl)-4-imidazolecarboxamide ketol-isomerase, EC 5.3.1.16
   H+ + phosphoribosylformiminoaicar-phosphate -> phosphoribulosylformimino-AICAR-phosphate  (cytosol)

5. D-erythro-1-(Imidazol-4-yl)glycerol 3-phosphate hydro-lyase, EC 4.2.1.19
   D-erythro-imidazol-glycerol-phosphate -> H2O + imidazole acetol-phosphate  (cytosol)

6. 5-Amino-2-oxopentanoate:2-oxoglutarate aminotransferase, EC 2.6.1.9
   imidazole acetol-phosphate + L-Glutamate -> L-histidinol-phosphate + 2-Oxoglutarate  (cytosol)

7. L-Histidinol-phosphate phosphohydrolase, EC 3.1.3.15
   H2O + L-histidinol-phosphate -> L-Histidinol + Phosphate  (cytosol)

8. L-Histidinol:NAD+ oxidoreductase, EC 1.1.1.23
   NAD + L-Histidinol -> L-Histidinal + NADH + H+  (cytosol)

9. L-Histidinal:NAD+ oxidoreductase, EC 1.1.1.23
   H2O + NAD + L-Histidinal -> NADH + 2 H+ + L-Histidine  (cytosol)